Pathway: Biosynthesis of various plant secondary metabolites - Moraxella catarrhalis BBH18
KEGG pathway mct00999
Organism: Moraxella catarrhalis BBH18 (Prokaryotes > Bacteria > other Gammaproteobacteria > Moraxella)
Genes are placed on KEGG's reference pathway by orthology. The organism may not use every step.
Class: Metabolism > Biosynthesis of other secondary metabolites

## Reactions
  L-Methionine => S-Adenosyl-L-methionine. Orthophosphate + Diphosphate + S-Adenosyl-L-methionine <=> ATP + L-Methionine + H2O (R00177, EC 2.5.1.6). Catalysed by S-adenosylmethionine synthetase: metK (MCR_0654).
  3-Dehydroshikimate => 3,5-Dehydroshikimate. 3-Dehydroshikimate + NADP+ <=> 3,5-Dehydroshikimate + NADPH + H+ (R12885, EC 1.1.1.25). Catalysed by shikimate dehydrogenase: aroE (MCR_0233).
